Glycolysis / Gluconeogenesis in an organism or community that the file does not name
Subsystem of CL_bin_17_pep (JianfengLiu1/Biohydrogen_GEMs_iMeta), a genome-scale metabolic model of an organism or community that the file does not name. It holds 22 reactions and 22 genes.
The model file names no subsystems; reactions are grouped by the subsystem or pathway that their identifiers have in BiGG, VMH, KEGG or MetaCyc, so a group may be only a fragment of its pathway.

1. Enolase (ENO), EC 4.2.1.11
   D-Glycerate 2-phosphate ⇌ H2O + Phosphoenolpyruvate  (cytosol)
   Genes: CL_bin_17_GM000358 or CL_bin_17_GM001008

2. Pyruvate kinase (PYK), EC 2.7.1.40
   ADP + H+ + Phosphoenolpyruvate → ATP + Pyruvate  (cytosol)
   Genes: CL_bin_17_GM001183

3. Pyruvate-ferredoxin oxidoreductase (POR_syn), EC 1.2.7.1, 1.2.7.11
   Coenzyme A + 2 Oxidized ferredoxin + Pyruvate → Acetyl-CoA + CO2 + 2 Reduced ferredoxin + H+  (cytosol)
   Genes: CL_bin_17_GM000004 and CL_bin_17_GM000294 and CL_bin_17_GM000575 and CL_bin_17_GM000897

4. Glucose-1-phosphatase (G1PP), EC 3.1.3.10
   D-Glucose 1-phosphate + H2O → D-Glucose + Phosphate  (cytosol)
   Genes: CL_bin_17_GM001213

5. GalMr_2
   Alpha D-glucose ⇌ D-Glucose  (cytosol)

6. Hexokinase (D-glucose:ATP) (HEX1), EC 2.7.1.1, 2.7.1.2
   ATP + D-Glucose → ADP + D-Glucose 6-phosphate + H+  (cytosol)
   Genes: CL_bin_17_GM000625

7. Glucose-6-phosphate isomerase (PGI), EC 5.3.1.9
   D-Glucose 6-phosphate ⇌ D-Fructose 6-phosphate  (cytosol)
   Genes: CL_bin_17_GM000598

8. Fructose 6-phosphate aldolase (F6PA), EC 4.1.2
   D-Fructose 6-phosphate ⇌ Dihydroxyacetone + Glyceraldehyde 3-phosphate  (cytosol)

9. Fructose-bisphosphate aldolase (FBA), EC 4.1.2.13
   D-Fructose 1,6-bisphosphate ⇌ Dihydroxyacetone phosphate + Glyceraldehyde 3-phosphate  (cytosol)
   Genes: CL_bin_17_GM000516 or CL_bin_17_GM000851

10. Triose-phosphate isomerase (TPI), EC 5.3.1.1
   Dihydroxyacetone phosphate ⇌ Glyceraldehyde 3-phosphate  (cytosol)
   Genes: CL_bin_17_GM000357

11. Glyceraldehyde-3-phosphate dehydrogenase (GAPD), EC 1.2.1.12, 1.2.1.59
   Glyceraldehyde 3-phosphate + Nicotinamide adenine dinucleotide + Phosphate ⇌ 3-Phospho-D-glyceroyl phosphate + H+ + Nicotinamide adenine dinucleotide - reduced  (cytosol)
   Genes: CL_bin_17_GM000518 or CL_bin_17_GM000588

12. Glyceraldehyde-3-phosphate dehydrogenase (NAD(P)+) (phosphorylating) (GAPDi_nadp), EC 1.2.1.13, 1.2.1.59
   3-Phospho-D-glyceroyl phosphate + H+ + Nicotinamide adenine dinucleotide phosphate - reduced → Glyceraldehyde 3-phosphate + Nicotinamide adenine dinucleotide phosphate + Phosphate  (cytosol)
   Genes: CL_bin_17_GM000588

13. Phosphoglycerate kinase (PGK), EC 2.7.2.3
   3-Phospho-D-glycerate + ATP ⇌ 3-Phospho-D-glyceroyl phosphate + ADP  (cytosol)

14. Glucose 6 phosphate isomerase (G6PI3), EC 5.3.1.9
   Beta D glucose 6 phosphate ⇌ D-Fructose 6-phosphate  (cytosol)
   Genes: CL_bin_17_GM000598

15. Phosphofructokinase (PFK), EC 2.7.1.11
   ATP + D-Fructose 6-phosphate → ADP + D-Fructose 1,6-bisphosphate + H+  (cytosol)
   Genes: CL_bin_17_GM001065

16. Fructose-bisphosphatase (FBP), EC 3.1.3.11
   D-Fructose 1,6-bisphosphate + H2O → D-Fructose 6-phosphate + Phosphate  (cytosol)
   Genes: CL_bin_17_GM000204 or CL_bin_17_GM001213

17. Glucose-6-phosphateisomerase,glycosome (PGI1c)
   Alpha-D-glucose 6 phosphate ⇌ D-Fructose 6-phosphate  (cytosol)
   Genes: CL_bin_17_GM000598

18. Glycine-cleavage complex (GCCc), EC 1.8.1.4
   Dihydrolipolprotein H2S2X + Nicotinamide adenine dinucleotide → H+ + Lipoylprotein S2X + Nicotinamide adenine dinucleotide - reduced  (cytosol)
   Genes: CL_bin_17_GM000132 and CL_bin_17_GM001084

19. Glucose-1-phosphate adenylyltransferase (GLGC), EC 2.7.7.27
   ATP + D-Glucose 1-phosphate + H+ → ADPglucose + Diphosphate  (cytosol)
   Genes: CL_bin_17_GM000221

20. Glucokinase/hexokinase (glc-A) (GLUKA_1)
   ATP + Alpha D-glucose → ADP + Alpha-D-glucose 6 phosphate + H+  (cytosol)
   Genes: CL_bin_17_GM000625

21. Phosphoenolpyruvate carboxykinase (GTP) (PEPCK_re), EC 4.1.1.32
   GTP + Oxaloacetate → CO2 + GDP + Phosphoenolpyruvate  (cytosol)
   Genes: CL_bin_17_GM000394

22. Phosphoglycerate mutase (PGM), EC 5.4.2.1, 5.4.2.11, 5.4.2.12
   D-Glycerate 2-phosphate ⇌ 3-Phospho-D-glycerate  (cytosol)
   Genes: CL_bin_17_GM001057